Pathway: Sulfur relay system - Escherichia coli O157:H7 Sakai (EHEC)
KEGG pathway ecs04122
Organism: Escherichia coli O157:H7 Sakai (EHEC) (Prokaryotes > Bacteria > Enterobacteria > Escherichia)
Projected from a reference pathway through KEGG orthologs, so not all of it need apply to this organism.
Class: Genetic Information Processing > Folding, sorting and degradation

Ubiquitin and ubiquitin-like proteins (Ubls) are signalling messengers that control many cellular functions, such as cell proliferation, apoptosis, and DNA repair. It is suggested that Ub-protein modification evolved from prokaryotic sulfurtransfer systems. Molybdenum cofactor (Moco) and thiamin are sulfur-containing cofactors whose biosynthesis includes a key sulfur transfer step that uses unique sulfur carrier proteins, MoaD and ThiS. Ubiquitin, MoaD, and ThiS are all structurally related proteins whose C-termini are activated through adenylation by homologous E1-like enzymes. s2T biosynthesis may share similar chemistry with Moco and thiamin synthesis. In Saccharomyces cerevisiae, Urm1 and Uba4 function as part of a ubl protein conjugation system, though they have sequence homology to bacterial sulfur-transfer enzymes and the ability to function in sulfur transfer.

Interactions and regulation (reference wiring, genes placed by orthology)
* Key: -> activation, -| inhibition, => induced expression, =| repressed expression, --- binding, -+- dissociation, ..> indirect effect, -/- lost interaction, ... state change.
* iscS -> sseA
* iscS -> tusA
* tusA -> tusD
* tusD -> tusC; tusE
* tusE -> mnmA (binding/association)
* moaD --- moeB
* moaD -> moaE
* ynjE is linked to iscS (relation type not given)
* iscS -> moeB
* tusB -> tusC
* iscS -> thiI
* thiI --- thiF
* thiS -> thiF

Genes
* iscS (ECs_3396): cysteine desulfurase [K04487; EC 2.8.1.7]
* sseA (ECs_3387): 3-mercaptopyruvate sulfurtransferase [K01011; EC 2.8.1.1, 2.8.1.2]
* tusA (ECs_4319): mnm(5)-s(2)U34-tRNA 2-thiolation sulfurtransferase [K04085; EC 2.8.1.-]
* tusB (ECs_4194): mnm(5)-s(2)U34-tRNA synthesis 2-thiolation protein [K07237]
* tusC (ECs_4195): mnm(5)-s(2)U34-tRNA synthesis 2-thiolation protein [K07236]
* tusD (ECs_4196): tRNA 2-thiouridine synthesizing protein D [K07235; EC 2.8.1.-]
* tusE (ECs_1053): mnm(5)-s(2)U34-tRNA 2-thiolation sulfurtransferase [K11179; EC 2.8.1.-]
* mnmA (ECs_1605): tRNA(Gln,Lys,Glu) U34 2-thiouridylase [K00566; EC 2.8.1.13]
* moaE (ECs_0863): molybdopterin synthase large subunit [K03635; EC 2.8.1.12]
* moaA (ECs_0859): molybdopterin biosynthesis protein A [K03639; EC 4.1.99.22]
* moaD (ECs_0862): molybdopterin synthase small subunit [K03636]
* ynjE (ECs_2463): molybdopterin synthase sulfurtransferase [K21028; EC 2.8.1.11]
* moeB (ECs_0904): molybdopterin synthase sulfurylase [K21029; EC 2.7.7.80]
* moaC (ECs_0861): molybdopterin biosynthesis protein C [K03637; EC 4.6.1.17]
* mog (ECs_0009): molybdochelatase incorporating molybdenum into molybdopterin [K03831; EC 2.7.7.75]
* moaB (ECs_0860): inactive molybdopterin adenylyltransferase [K03638; EC 2.7.7.75]
* thiI (ECs_0477): tRNA s(4)U8 sulfurtransferase [K03151; EC 2.8.1.4]
* thiS (ECs_5771): immediate sulfur donor in thiazole formation [K03154]
* thiF (ECs_4915): adenylyltransferase [K03148; EC 2.7.7.73]
